Cardiolipin Biosynthesis CL(18:4(6Z,9Z,12Z,15Z)/18:0/18:1(9Z)/18:0) (SMP0318348)

Organism: Mus musculus
Category: Metabolite Pathway / Metabolic

Description:
Cardiolipin (CL) is an important component of the inner mitochondrial membrane where it constitutes about 20% of the total lipid composition. It is essential for the optimal function of numerous enzymes that are involved in mitochondrial energy metabolism (Wikipedia). Cardiolipin biosynthesis occurs mainly in the mitochondria, but there also exists an alternative synthesis route for CDP-diacylglycerol that takes place in the endoplasmic reticulum. This second route may supplement this pathway. All membrane-localized enzymes are coloured dark green in the image. First, dihydroxyacetone phosphate (or glycerone phosphate) from glycolysis is used by the cytosolic enzyme glycerol-3-phosphate dehydrogenase [NAD(+)] to synthesize sn-glycerol 3-phosphate. Second, the mitochondrial outer membrane enzyme glycerol-3-phosphate acyltransferase esterifies an acyl-group to the sn-1 position of sn-glycerol 3-phosphate to form 1-acyl-sn-glycerol 3-phosphate (lysophosphatidic acid or LPA). Third, the enzyme 1-acyl-sn-glycerol-3-phosphate acyltransferase converts LPA into phosphatidic acid (PA or 1,2-diacyl-sn-glycerol 3-phosphate) by esterifying an acyl-group to the sn-2 position of the glycerol backbone. PA is then transferred to the inner mitochondrial membrane to continue cardiolipin synthesis. Fourth, magnesium-dependent phosphatidate cytidylyltransferase catalyzes the conversion of PA into CDP-diacylglycerol. Fifth, CDP-diacylglycerol--glycerol-3-phosphate 3-phosphatidyltransferase synthesizes phosphatidylglycerophosphate (PGP). Sixth, phosphatidylglycerophosphatase and protein-tyrosine phosphatase dephosphorylates PGP to form phosphatidylglycerol (PG). Last, cardiolipin synthase catalyzes the synthesis of cardiolipin by transferring a phosphatidyl group from a second CDP-diacylglycerol to PG. It requires a divalent metal cation cofactor.

References:
PMID 3027100, PMID 3755721, PMID 3015943, PMID 1721057, PMID 16682971, PMID 16141072